tetrahydroxyxanthone biosynthesis (from benzoate) in an organism or community that the file does not name
Subsystem of metaCycRxns (SysBioChalmers/RAVEN), a genome-scale metabolic model of an organism or community that the file does not name. It holds 5 reactions.

1. Benzoate:CoA ligase (AMP-forming), EC 6.2.1.25
   ATP + Benzoate + CoA → AMP + Benzoyl-CoA + PPi

2. Malonyl-CoA:3-hydroxybenzoyl-CoA malonyltransferase, EC 2.3.1.220
   Benzoyl-CoA + 3 Malonyl-CoA + 3 H+ → 3 CO2 + 4 CoA + 2,4,6-Trihydroxybenzophenone
   Evidence: PMID 22390826

3. RXN-7482
   2,4,6-Trihydroxybenzophenone + NADPH + O2 + H+ → 2,3',4,6-Tetrahydroxybenzophenone + NADP + H2O

4. RXN-7483
   2,3',4,6-Tetrahydroxybenzophenone + NADPH + O2 → Gentisein + NADP + 2 H2O

5. RXN-7485
   Gentisein + NADPH + O2 + H+ → Norathyriol + NADP + H2O